AGORA2 Streptococcus agalactiae LMG 15091: Transport, extracellular (part 2 of 3)
Organism: Streptococcus agalactiae LMG 15091
459 reactions and 125 genes.

- Deaminated Amiodarone (M5) [cytosol] -> Deaminated Amiodarone (M5) [extracellular space]. beta-glucuronidase reaction product export Deaminated Amiodarone (M5), no gene assigned.
- Diacetyl [cytosol] + H+ [extracellular space] -> Diacetyl [extracellular space] + H+ [cytosol]. diacetyl transport out via proton antiport, no gene assigned.
- meso-2,6-Diaminoheptanedioate [extracellular space] + ATP [cytosol] + H2O [cytosol] -> meso-2,6-Diaminoheptanedioate [cytosol] + ADP [cytosol] + H+ [cytosol] + phosphate [cytosol]. M-diaminopimelic acid ABC transport, no gene assigned.
- Diclofenac Acyl Glucuronide [extracellular space] + H+ [extracellular space] -> Diclofenac Acyl Glucuronide [cytosol] + H+ [cytosol]. Glucuronate transport in via proton symport Diclofenac Acyl Glucuronide, no gene assigned.
- Diclofenac [cytosol] -> Diclofenac [extracellular space]. beta-glucuronidase reaction product export Diclofenac, no gene assigned.
- Di-N-Desethylamiodarone Glucuronide Conjugate (DDEA_Glc) [extracellular space] + H+ [extracellular space] -> Di-N-Desethylamiodarone Glucuronide Conjugate (DDEA_Glc) [cytosol] + H+ [cytosol]. Glucuronate transport in via proton symport Di-N-Desethylamiodarone Glucuronide Conjugate (DDEA_Glc), no gene assigned.
- Di-N-Desethylamiodarone (DDEA) [cytosol] -> Di-N-Desethylamiodarone (DDEA) [extracellular space]. beta-glucuronidase reaction product export Di-N-Desethylamiodarone (DDEA), no gene assigned.
- Desmethylastemozole Glucuronide [extracellular space] + H+ [extracellular space] -> Desmethylastemozole Glucuronide [cytosol] + H+ [cytosol]. Glucuronate transport in via proton symport Desmethylastemozole Glucuronide, no gene assigned.
- Desmethylastemizole [cytosol] -> Desmethylastemizole [extracellular space]. beta-glucuronidase reaction product export Desmethylastemizole, no gene assigned.
- ATP [cytosol] + Gemcitabine [extracellular space] + H2O [cytosol] -> ADP [cytosol] + Gemcitabine [cytosol] + H+ [cytosol] + phosphate [cytosol]. Gemcitabine (2,2-difluorodeoxycytidine) Purine nucleoside ABC transporter, encoded by 1154820.3.1884_23.peg or 1154820.3.1890_22.peg or 1154820.3.1891_23.peg or 1154820.3.1892_24.peg or 1154820.3.1893_25.peg.
- 2,2-Difluorodeoxyuridine [cytosol] -> 2,2-Difluorodeoxyuridine [extracellular space]. 2,2-Difluorodeoxyuridine export, encoded by 1154820.3.1884_23.peg or 1154820.3.1890_22.peg or 1154820.3.1891_23.peg or 1154820.3.1892_24.peg or 1154820.3.1893_25.peg.
- Digoxin 16-Glucuronide [extracellular space] + H+ [extracellular space] -> Digoxin 16-Glucuronide [cytosol] + H+ [cytosol]. Glucuronate transport in via proton symport Digoxin 16-Glucuronide, no gene assigned.
- Digoxin [cytosol] -> Digoxin [extracellular space]. beta-glucuronidase reaction product export Digoxin, no gene assigned.
- Deleobuvir Glucuronide [extracellular space] + H+ [extracellular space] -> Deleobuvir Glucuronide [cytosol] + H+ [cytosol]. Glucuronate transport in via proton symport Deleobuvir Glucuronide, no gene assigned.
- Deleobuvir [cytosol] -> Deleobuvir [extracellular space]. beta-glucuronidase reaction product export Deleobuvir, no gene assigned.
- 5-O-Desmethyl Donepezil [cytosol] -> 5-O-Desmethyl Donepezil [extracellular space]. beta-glucuronidase reaction product export 5-O-Desmethyl Donepezil, no gene assigned.
- 6-O-Desmethyldonepezil [cytosol] -> 6-O-Desmethyldonepezil [extracellular space]. beta-glucuronidase reaction product export 6-O-Desmethyldonepezil, no gene assigned.
- Donepezil Metabolite M11 [extracellular space] + H+ [extracellular space] -> Donepezil Metabolite M11 [cytosol] + H+ [cytosol]. Glucuronate transport in via proton symport Donepezil Metabolite M11, no gene assigned.
- Donepezil Metabolite M12 [extracellular space] + H+ [extracellular space] -> Donepezil Metabolite M12 [cytosol] + H+ [cytosol]. Glucuronate transport in via proton symport Donepezil Metabolite M12, no gene assigned.
- Donepezil Metabolite M13 [extracellular space] + H+ [extracellular space] -> Donepezil Metabolite M13 [cytosol] + H+ [cytosol]. Glucuronate transport in via proton symport Donepezil Metabolite M13, no gene assigned.
- Donepezil Metabolite M14 [extracellular space] + H+ [extracellular space] -> Donepezil Metabolite M14 [cytosol] + H+ [cytosol]. Glucuronate transport in via proton symport Donepezil Metabolite M14, no gene assigned.
- Donepezil Metabolite M9 [cytosol] -> Donepezil Metabolite M9 [extracellular space]. beta-glucuronidase reaction product export Donepezil Metabolite M9, no gene assigned.
- Etravarine Dihydroxylated Glucuronide [extracellular space] + H+ [extracellular space] -> Etravarine Dihydroxylated Glucuronide [cytosol] + H+ [cytosol]. Glucuronate transport in via proton symport Etravarine Dihydroxylated Glucuronide, no gene assigned.
- Etravarine Dihydroxylated (M4, M5, M6) [cytosol] -> Etravarine Dihydroxylated (M4, M5, M6) [extracellular space]. beta-glucuronidase reaction product export Etravarine Dihydroxylated (M4  M5  M6), no gene assigned.
- Dihydroxyvoriconazole Glucuronide [extracellular space] + H+ [extracellular space] -> Dihydroxyvoriconazole Glucuronide [cytosol] + H+ [cytosol]. Glucuronate transport in via proton symport Dihydroxyvoriconazole Glucuronide, no gene assigned.
- Dihydroxyvoriconazole [cytosol] -> Dihydroxyvoriconazole [extracellular space]. beta-glucuronidase reaction product export Dihydroxyvoriconazole, no gene assigned.
- ATP [cytosol] + 2-deoxy-D-ribose [extracellular space] + H2O [cytosol] -> ADP [cytosol] + 2-deoxy-D-ribose [cytosol] + H+ [cytosol] + phosphate [cytosol]. Deoxyribose transport via ABC system, encoded by SAG0087_RS119370 and SAG0087_RS119375 and SAG0087_RS119380 and SAG0087_RS119365.
- Dextrorphan O-Glucuronide [extracellular space] + H+ [extracellular space] -> Dextrorphan O-Glucuronide [cytosol] + H+ [cytosol]. Glucuronate transport in via proton symport Dextrorphan O-Glucuronide, no gene assigned.
- Dextrorphan [cytosol] -> Dextrorphan [extracellular space]. beta-glucuronidase reaction product export Dextrorphan, no gene assigned.
- H+ [extracellular space] + D-lactate [extracellular space] <-> H+ [cytosol] + D-lactate [cytosol]. D-Lactate Transport via Proton Symport, no gene assigned.
- Efavirenz Glucuronide [extracellular space] + H+ [extracellular space] -> Efavirenz Glucuronide [cytosol] + H+ [cytosol]. Glucuronate transport in via proton symport Efavirenz Glucuronide, no gene assigned.
- Efavirenz [cytosol] -> Efavirenz [extracellular space]. beta-glucuronidase reaction product export Efavirenz, no gene assigned.
- Eltrombopag Glucuronide (M2) [extracellular space] + H+ [extracellular space] -> Eltrombopag Glucuronide (M2) [cytosol] + H+ [cytosol]. Glucuronate transport in via proton symport Eltrombopag Glucuronide (M2), no gene assigned.
- Eltrombopag M3 (Glucuronide Conjugate) [extracellular space] + H+ [extracellular space] -> Eltrombopag M3 (Glucuronide Conjugate) [cytosol] + H+ [cytosol]. Glucuronate transport in via proton symport Eltrombopag M3 (Glucuronide Conjugate), no gene assigned.
- Eltrombopag M4 (Glucuronide Conjugate) [extracellular space] + H+ [extracellular space] -> Eltrombopag M4 (Glucuronide Conjugate) [cytosol] + H+ [cytosol]. Glucuronate transport in via proton symport Eltrombopag M4 (Glucuronide Conjugate), no gene assigned.
- Eltrombopag [cytosol] -> Eltrombopag [extracellular space]. beta-glucuronidase reaction product export Eltrombopag, no gene assigned.
- Estradiol c [cytosol] -> Estradiol c [extracellular space]. beta-glucuronidase reaction product export estradiol, no gene assigned.
- Estriol c [cytosol] -> Estriol c [extracellular space]. beta-glucuronidase reaction product export estriol, no gene assigned.
- Estrone cytosol [cytosol] -> Estrone cytosol [extracellular space]. beta-glucuronidase reaction product export estrone, no gene assigned.
- Ethanol [extracellular space] + H+ [extracellular space] <-> Ethanol [cytosol] + H+ [cytosol]. ethanol reversible transport via proton symport, no gene assigned.
- Ezetimibe Glucuronide [extracellular space] + H+ [extracellular space] -> Ezetimibe Glucuronide [cytosol] + H+ [cytosol]. Glucuronate transport in via proton symport Ezetimibe Glucuronide, no gene assigned.
- Ezetimibe [cytosol] -> Ezetimibe [extracellular space]. beta-glucuronidase reaction product export Ezetimibe, no gene assigned.
- ATP [cytosol] + Fe2+ [extracellular space] + H2O [cytosol] -> ADP [cytosol] + Fe2+ [cytosol] + H+ [cytosol] + phosphate [cytosol]. iron (II) transport via ABC system, no gene assigned.
- ATP [cytosol] + Fe3+ [extracellular space] + H2O [cytosol] -> ADP [cytosol] + Fe3+ [cytosol] + H+ [cytosol] + phosphate [cytosol]. iron (III) transport via ABC system (EC 3.6.3.30), no gene assigned.
- ATP [cytosol] + Ferrichrome [extracellular space] + H2O [cytosol] -> ADP [cytosol] + Ferrichrome [cytosol] + H+ [cytosol] + phosphate [cytosol]. Ferrichrome transport via ABC module, encoded by (SAG0087_RS111890 and unknown genes and (SAG0087_RS111880 or SAG0087_RS113465)).
- ATP [cytosol] + 2 Citrate [extracellular space] + Fe3+ [extracellular space] + H2O [cytosol] -> ADP [cytosol] + 2 Citrate [cytosol] + Fe3+ [cytosol] + H+ [cytosol] + phosphate [cytosol]. iron (III) dicitrate transport via ABC system, encoded by SAG0087_RS111875.
- ATP [cytosol] + Folate [cytosol] + H2O [cytosol] -> ADP [cytosol] + Folate [extracellular space] + H+ [cytosol] + phosphate [cytosol]. Folate Transport by ABCa11, encoded by 1154820.3.493_27.peg.
- Formate [extracellular space] <-> Formate [cytosol]. formate transport via diffusion, no gene assigned.
- D-Fructose [extracellular space] + Phosphoenolpyruvate [cytosol] -> D-Fructose 1-phosphate [cytosol] + Pyruvate [cytosol]. D-fructose transport via PEP:Pyr PTS, encoded by SAG0087_RS117380 and SAG0087_RS118035 and SAG0087_RS118035 and SAG0087_RS118035 and unknown gene.
- fluvstatin-glucuronide [extracellular space] + H+ [extracellular space] -> fluvstatin-glucuronide [cytosol] + H+ [cytosol]. Glucuronate transport in via proton symport fluvstatin-glucuronide, no gene assigned.
- des-isopropyl-dihydro-fluvastatin-tetranor-glucuronide [extracellular space] + H+ [extracellular space] -> des-isopropyl-dihydro-fluvastatin-tetranor-glucuronide [cytosol] + H+ [cytosol]. Glucuronate transport in via proton symport des-isopropyl-dihydro-fluvastatin-tetranor-glucuronide, no gene assigned.
- des-isopropyl-dihydro-fluvastatin-tetranor [cytosol] -> des-isopropyl-dihydro-fluvastatin-tetranor [extracellular space]. beta-glucuronidase reaction product export des-isopropyl-dihydro-fluvastatin-tetranor, no gene assigned.
- fluvastatin [cytosol] -> fluvastatin [extracellular space]. beta-glucuronidase reaction product export fluvastatin, no gene assigned.
- galactitol [extracellular space] + Phosphoenolpyruvate [cytosol] -> Galactitol 1-phosphate [cytosol] + Pyruvate [cytosol]. Galactitol transport via PEP:Pyr PTS, encoded by SAG0087_RS117380 and unknown genes and SAG0087_RS116540.
- ATP [cytosol] + D-Galactose [extracellular space] + H2O [cytosol] -> ADP [cytosol] + D-Galactose [cytosol] + H+ [cytosol] + phosphate [cytosol]. D-galactose transport via ABC system (EC 3.6.3.17), no gene assigned.
- D-Glucosamine [extracellular space] + Phosphoenolpyruvate [cytosol] -> D-Glucosamine 6-phosphate [cytosol] + Pyruvate [cytosol]. D-glucosamine transport via PEP:Pyr PTS, encoded by unknown gene and SAG0087_RS117380.
- ATP [cytosol] + gamma-butyrobetaine [extracellular space] + H2O [cytosol] -> ADP [cytosol] + gamma-butyrobetaine [cytosol] + H+ [cytosol] + phosphate [cytosol]. gbbtn[c] ABC transport, encoded by SAG0087_RS116580 and SAG0087_RS116575 and SAG0087_RS116580.
- glycolaldehyde [extracellular space] <-> glycolaldehyde [cytosol]. Glycoaldehydye reversible transport, no gene assigned.
- glucuronide-conjugate of 3-methoxy-acetaminophen [extracellular space] + H+ [extracellular space] -> glucuronide-conjugate of 3-methoxy-acetaminophen [cytosol] + H+ [cytosol]. Glucuronate transport in via proton symport glucuronide-conjugate of 3-methoxy-acetaminophen, no gene assigned.
- D-glucuronate [extracellular space] + H+ [extracellular space] <-> D-glucuronate [cytosol] + H+ [cytosol]. glucuronate transport in via proton symport, no gene assigned.
- ATP [cytosol] + D-glucose [extracellular space] + H2O [cytosol] -> ADP [cytosol] + D-glucose [cytosol] + H+ [cytosol] + phosphate [cytosol]. D-glucose transport via ABC system (EC 3.6.3.17), encoded by SAG0087_RS116205.
- D-glucose [extracellular space] + Phosphoenolpyruvate [cytosol] -> D-Glucose 6-phosphate [cytosol] + Pyruvate [cytosol]. D-glucose transport via PEP:Pyr PTS, encoded by (unknown gene and SAG0087_RS117380 and unknown genes or (SAG0087_RS115270 and SAG0087_RS115270).
- ATP [cytosol] + L-glutamine [extracellular space] + H2O [cytosol] -> ADP [cytosol] + L-glutamine [cytosol] + H+ [cytosol] + phosphate [cytosol]. L-glutamine transport via ABC system (EC 3.6.3.21), encoded by 1154820.3.8_24.peg.
- Galantamine Glucuronide [extracellular space] + H+ [extracellular space] -> Galantamine Glucuronide [cytosol] + H+ [cytosol]. Glucuronate transport in via proton symport Galantamine Glucuronide, no gene assigned.
- Galantamine [cytosol] -> Galantamine [extracellular space]. beta-glucuronidase reaction product export Galantamine, no gene assigned.
- L-glutamate [extracellular space] + H+ [extracellular space] <-> L-glutamate [cytosol] + H+ [cytosol]. L-glutamate transport via proton symport, reversible, no gene assigned.
- ATP [cytosol] + Glycyl-L-asparagine [extracellular space] + H2O [cytosol] -> ADP [cytosol] + Glycyl-L-asparagine [cytosol] + H+ [cytosol] + phosphate [cytosol]. Glycyl-L-asparagine transport via ABC system, encoded by SAG0087_RS119205 or (SAG0087_RS116005 or SAG0087_RS119215) or (SAG0087_RS116010 or SAG0087_RS119210) or (SAG0087_RS112030 or SAG0087_RS119225).
- ATP [cytosol] + Glycyl-L-aspartate [extracellular space] + H2O [cytosol] -> ADP [cytosol] + Glycyl-L-aspartate [cytosol] + H+ [cytosol] + phosphate [cytosol]. Glycyl-L-aspartate transport via ABC system, encoded by SAG0087_RS119205 or (SAG0087_RS116005 or SAG0087_RS119215) or (SAG0087_RS119210 or SAG0087_RS116010) or (SAG0087_RS119225 or SAG0087_RS112030).
- ATP [cytosol] + glycine betaine [extracellular space] + H2O [cytosol] -> ADP [cytosol] + glycine betaine [cytosol] + H+ [cytosol] + phosphate [cytosol]. Glycine betaine transport via ABC system, encoded by (SAG0087_RS116580 and SAG0087_RS116580 and SAG0087_RS116575) or SAG0087_RS118610 or SAG0087_RS0110870 or SAG0087_RS116575.
- Glycerol 3-phosphate [extracellular space] + H+ [extracellular space] <-> Glycerol 3-phosphate [cytosol] + H+ [cytosol]. glycerol-3-phosphate transport in via proton symport, encoded by SAG0087_RS119690.
- ATP [cytosol] + Gly-Cys [extracellular space] + H2O [cytosol] -> ADP [cytosol] + Gly-Cys [cytosol] + H+ [cytosol] + phosphate [cytosol]. Gly-Cys ABC transporter, encoded by SAG0087_RS119205 or (SAG0087_RS119215 or SAG0087_RS116005) or (SAG0087_RS116010 or SAG0087_RS119210) or (SAG0087_RS119225 or SAG0087_RS112030).
- Glycerol [cytosol] <-> Glycerol [extracellular space]. Glycerol Transport via Channel, encoded by SAG0087_RS113320 or SAG0087_RS114225.
- ATP [cytosol] + Glycyl-L-glutamine [extracellular space] + H2O [cytosol] -> ADP [cytosol] + Glycyl-L-glutamine [cytosol] + H+ [cytosol] + phosphate [cytosol]. Glycyl-L-glutamine transport via ABC system, encoded by SAG0087_RS119205 or (SAG0087_RS119215 or SAG0087_RS116005) or (SAG0087_RS116010 or SAG0087_RS119210) or (SAG0087_RS112030 or SAG0087_RS119225).
- ATP [cytosol] + Glycyl-L-glutamate [extracellular space] + H2O [cytosol] -> ADP [cytosol] + Glycyl-L-glutamate [cytosol] + H+ [cytosol] + phosphate [cytosol]. Glycyl-L-glutamate transport via ABC system, encoded by SAG0087_RS119205 or (SAG0087_RS116005 or SAG0087_RS119215) or (SAG0087_RS119210 or SAG0087_RS116010) or (SAG0087_RS112030 or SAG0087_RS119225).
- Glycylleucine [extracellular space] + H+ [extracellular space] -> Glycylleucine [cytosol] + H+ [cytosol]. Transport of Glycylleucine by the Apical Pept1 Amino Acid Transporters, encoded by SAG0087_RS119205 or (SAG0087_RS116005 or SAG0087_RS119215) or (SAG0087_RS119210 or SAG0087_RS116010) or (SAG0087_RS112030 or SAG0087_RS119225).
- ATP [cytosol] + Glycyl-L-methionine [extracellular space] + H2O [cytosol] -> ADP [cytosol] + Glycyl-L-methionine [cytosol] + H+ [cytosol] + phosphate [cytosol]. Glycyl-L-methionine transport via ABC system, encoded by SAG0087_RS119205 or (SAG0087_RS119215 or SAG0087_RS116005) or (SAG0087_RS119210 or SAG0087_RS116010) or (SAG0087_RS119225 or SAG0087_RS112030).
- ATP [cytosol] + Glycylphenylalanine [extracellular space] + H2O [cytosol] -> ADP [cytosol] + Glycylphenylalanine [cytosol] + H+ [cytosol] + phosphate [cytosol]. Glycyl-L-phenylalanine transport via ABC system, encoded by SAG0087_RS119205 or (SAG0087_RS116005 or SAG0087_RS119215) or (SAG0087_RS119210 or SAG0087_RS116010) or (SAG0087_RS119225 or SAG0087_RS112030).
- ATP [cytosol] + Glycylproline [extracellular space] + H2O [cytosol] -> ADP [cytosol] + Glycylproline [cytosol] + H+ [cytosol] + phosphate [cytosol]. Glycyl-L-proline transport via ABC system, encoded by SAG0087_RS119205 or (SAG0087_RS116005 or SAG0087_RS119215) or (SAG0087_RS119210 or SAG0087_RS116010) or (SAG0087_RS119225 or SAG0087_RS112030).
- ATP [cytosol] + Glycyl-L-tyrosine [extracellular space] + H2O [cytosol] -> ADP [cytosol] + Glycyl-L-tyrosine [cytosol] + H+ [cytosol] + phosphate [cytosol]. Glycyl-L-tyrosine transport via ABC system, encoded by SAG0087_RS119205 or (SAG0087_RS119215 or SAG0087_RS116005) or (SAG0087_RS119210 or SAG0087_RS116010) or (SAG0087_RS119225 or SAG0087_RS112030).
- Gemfibrozil 1-O-Beta-Glucuronide [extracellular space] + H+ [extracellular space] -> Gemfibrozil 1-O-Beta-Glucuronide [cytosol] + H+ [cytosol]. Glucuronate transport in via proton symport Gemfibrozil 1-O-Beta-Glucuronide, no gene assigned.
- M3 Glucuronide [extracellular space] + H+ [extracellular space] -> M3 Glucuronide [cytosol] + H+ [cytosol]. Glucuronate transport in via proton symport M3 Glucuronide, no gene assigned.
- Gemfibrozil M3 (Benzoic Acid Metabolite) [cytosol] -> Gemfibrozil M3 (Benzoic Acid Metabolite) [extracellular space]. beta-glucuronidase reaction product export Gemfibrozil M3 (Benzoic Acid Metabolite), no gene assigned.
- M2 Glucuronide [extracellular space] + H+ [extracellular space] -> M2 Glucuronide [cytosol] + H+ [cytosol]. Glucuronate transport in via proton symport M2 Glucuronide, no gene assigned.
- Gemfibrozil M2 (Benzyl Alcohol Metabolite) [cytosol] -> Gemfibrozil M2 (Benzyl Alcohol Metabolite) [extracellular space]. beta-glucuronidase reaction product export Gemfibrozil M2 (Benzyl Alcohol Metabolite), no gene assigned.
- M1 Glucuronide [extracellular space] + H+ [extracellular space] -> M1 Glucuronide [cytosol] + H+ [cytosol]. Glucuronate transport in via proton symport M1 Glucuronide, no gene assigned.
- Gemfibrozil M1 (4-Ring Hydroxylated Metabolite) [cytosol] -> Gemfibrozil M1 (4-Ring Hydroxylated Metabolite) [extracellular space]. beta-glucuronidase reaction product export Gemfibrozil M1 (4-Ring Hydroxylated Metabolite), no gene assigned.
- Gemfibrozil [cytosol] -> Gemfibrozil [extracellular space]. beta-glucuronidase reaction product export Gemfibrozil, no gene assigned.
- glucuronide-thiomethyl-acetaminophen conjugate [extracellular space] + H+ [extracellular space] -> glucuronide-thiomethyl-acetaminophen conjugate [cytosol] + H+ [cytosol]. Glucuronate transport in via proton symport glucuronide-thiomethyl-acetaminophen conjugate, no gene assigned.
- H2O [extracellular space] <-> H2O [cytosol]. H2O Transport via Diffusion, no gene assigned.
- ATP [cytosol] + H2O [cytosol] + Protoheme [extracellular space] -> ADP [cytosol] + H+ [cytosol] + Protoheme [cytosol] + phosphate [cytosol]. Heme transport via ABC system (EC 3.6.3.41), no gene assigned.
- L-histidine [cytosol] <-> L-histidine [extracellular space]. Transport of L-Histidine by Y+ Transporter, encoded by 1154820.3.1052_16.peg.
- 4-Amino-5-hydroxymethyl-2-methylpyrimidine [extracellular space] + ATP [cytosol] + H2O [cytosol] -> 4-Amino-5-hydroxymethyl-2-methylpyrimidine [cytosol] + ADP [cytosol] + H+ [cytosol] + phosphate [cytosol]. Hydroxymethylpyrimidine transport via ABC, encoded by 1154820.3.812_26.peg or 1154820.3.813_29.peg or 1154820.3.814_28.peg.
- H+ [extracellular space] + Hesperetin 3,7-Diglucuronide [extracellular space] -> H+ [cytosol] + Hesperetin 3,7-Diglucuronide [cytosol]. Glucuronate transport in via proton symport Hesperetin 3 7-Diglucuronide, no gene assigned.
- H+ [extracellular space] + Hesperetin 3-O-Glucuronide 7-Sulfate [extracellular space] -> H+ [cytosol] + Hesperetin 3-O-Glucuronide 7-Sulfate [cytosol]. Glucuronate transport in via proton symport Hesperetin 3-O-Glucuronide 7-Sulfate, no gene assigned.
- Hesperetin 3-O-Sulfate [cytosol] -> Hesperetin 3-O-Sulfate [extracellular space]. beta-glucuronidase reaction product export Hesperetin 3-O-Sulfate, no gene assigned.
- H+ [extracellular space] + Hesperetin 7-O-Glucuronide 3-Sulfate [extracellular space] -> H+ [cytosol] + Hesperetin 7-O-Glucuronide 3-Sulfate [cytosol]. Glucuronate transport in via proton symport Hesperetin 7-O-Glucuronide 3-Sulfate, no gene assigned.
- Hesperetin 7-O-Sulfate [cytosol] -> Hesperetin 7-O-Sulfate [extracellular space]. beta-glucuronidase reaction product export Hesperetin 7-O-Sulfate, no gene assigned.
- Hesperetin [cytosol] -> Hesperetin [extracellular space]. beta-glucuronidase reaction product export Hesperetin, no gene assigned.
- H+ [extracellular space] + ibuprofen acyl glucuronide [extracellular space] -> H+ [cytosol] + ibuprofen acyl glucuronide [cytosol]. Glucuronate transport in via proton symport ibuprofen acyl glucuronide, no gene assigned.
- ibuprofen-S [cytosol] -> ibuprofen-S [extracellular space]. beta-glucuronidase reaction product export ibuprofen-S, no gene assigned.
- ATP [cytosol] + H2O [cytosol] + L-isoleucine [extracellular space] -> ADP [cytosol] + H+ [cytosol] + L-isoleucine [cytosol] + phosphate [cytosol]. L-isoleucine transport via ABC system, encoded by 1154820.3.1382_24.peg or 1154820.3.1383_25.peg or 1154820.3.1384_26.peg or 1154820.3.1385_23.peg or 1154820.3.1386_22.peg.
- H+ [extracellular space] + L-isoleucine [extracellular space] <-> H+ [cytosol] + L-isoleucine [cytosol]. L-isoleucine reversible transport via proton symport, encoded by SAG0087_RS119530 or SAG0087_RS114320.
- L-isoleucine [extracellular space] + Sodium [extracellular space] -> L-isoleucine [cytosol] + Sodium [cytosol]. Transport of L-Isoleucine  via Sodium Symport, encoded by 1154820.3.1437_27.peg.
- H+ [extracellular space] + Indomethacin Glucuronide [extracellular space] -> H+ [cytosol] + Indomethacin Glucuronide [cytosol]. Glucuronate transport in via proton symport Indomethacin Glucuronide, no gene assigned.
- Indomethacin [cytosol] -> Indomethacin [extracellular space]. beta-glucuronidase reaction product export Indomethacin, no gene assigned.
- H+ [extracellular space] + Indanyl Glucuronide M1 [extracellular space] -> H+ [cytosol] + Indanyl Glucuronide M1 [cytosol]. Glucuronate transport in via proton symport Indanyl Glucuronide M1, no gene assigned.
- Indinavir [cytosol] -> Indinavir [extracellular space]. beta-glucuronidase reaction product export Indinavir, no gene assigned.
- H+ [extracellular space] + Isosorbide 5-Mononitrate 2-Beta-D-Glucuronide [extracellular space] -> H+ [cytosol] + Isosorbide 5-Mononitrate 2-Beta-D-Glucuronide [cytosol]. Glucuronate transport in via proton symport Isosorbide 5-Mononitrate 2-Beta-D-Glucuronide, no gene assigned.
- Isosorbide 5-Mononitrate [cytosol] -> Isosorbide 5-Mononitrate [extracellular space]. beta-glucuronidase reaction product export Isosorbide 5-Mononitrate, no gene assigned.
- H+ [extracellular space] + Ketoprofen Glucuronide [extracellular space] -> H+ [cytosol] + Ketoprofen Glucuronide [cytosol]. Glucuronate transport in via proton symport Ketoprofen Glucuronide, no gene assigned.
- Ketoprofen (2-(3-Benzoylphenyl)Propionic Acid) [cytosol] -> Ketoprofen (2-(3-Benzoylphenyl)Propionic Acid) [extracellular space]. beta-glucuronidase reaction product export Ketoprofen (2-(3-Benzoylphenyl)Propionic Acid), no gene assigned.
- ATP [cytosol] + H2O [cytosol] + L-leucine [extracellular space] -> ADP [cytosol] + H+ [cytosol] + L-leucine [cytosol] + phosphate [cytosol]. L-leucine transport via ABC system, encoded by 1154820.3.1382_24.peg or 1154820.3.1383_25.peg or 1154820.3.1384_26.peg or 1154820.3.1385_23.peg or 1154820.3.1386_22.peg.
- H+ [extracellular space] + L-leucine [extracellular space] <-> H+ [cytosol] + L-leucine [cytosol]. L-leucine reversible transport via proton symport, encoded by SAG0087_RS114320 or SAG0087_RS119530.
- L-leucine [extracellular space] + Sodium [extracellular space] -> L-leucine [cytosol] + Sodium [cytosol]. Transport of L-Leucine via Sodium Symport, encoded by 1154820.3.1437_27.peg.
- Losartan-E3174/ losartan-M6 [cytosol] -> Losartan-E3174/ losartan-M6 [extracellular space]. beta-glucuronidase reaction product export Losartan-E3174/ losartan-M6, no gene assigned.
- H+ [extracellular space] + Losartan-N1-glucuronide [extracellular space] -> H+ [cytosol] + Losartan-N1-glucuronide [cytosol]. Glucuronate transport in via proton symport Losartan-N1-glucuronide, no gene assigned.
- H+ [extracellular space] + Losartan-M4 (glucuronide derivative) [extracellular space] -> H+ [cytosol] + Losartan-M4 (glucuronide derivative) [cytosol]. Glucuronate transport in via proton symport Losartan-M4 (glucuronide derivative), no gene assigned.
- H+ [extracellular space] + Losartan-N2-glucuronide / Losartan-M7 [extracellular space] -> H+ [cytosol] + Losartan-N2-glucuronide / Losartan-M7 [cytosol]. Glucuronate transport in via proton symport Losartan-N2-glucuronide / Losartan-M7, no gene assigned.
- Losartan [cytosol] -> Losartan [extracellular space]. beta-glucuronidase reaction product export Losartan, no gene assigned.
- H+ [extracellular space] + L-lysine [extracellular space] <-> H+ [cytosol] + L-lysine [cytosol]. L-lysine reversible transport via proton symport, encoded by 1154820.3.395_25.peg.
- H+ [extracellular space] + L-lactate [extracellular space] <-> H+ [cytosol] + L-lactate [cytosol]. L-Lactate Reversible Transport via Proton Symport, no gene assigned.
- ATP [cytosol] + H2O [cytosol] + Maltohexaose [extracellular space] -> ADP [cytosol] + H+ [cytosol] + Maltohexaose [cytosol] + phosphate [cytosol]. maltohexaose transport via ABC system, encoded by SAG0087_RS119665 or SAG0087_RS119660 or SAG0087_RS119670.
- ATP [cytosol] + H2O [cytosol] + maltotriose [extracellular space] -> ADP [cytosol] + H+ [cytosol] + maltotriose [cytosol] + phosphate [cytosol]. Maltotriose transport via ABC system (EC 3.6.3), encoded by SAG0087_RS119670 and unknown gene and SAG0087_RS119665 and SAG0087_RS119660.
- ATP [cytosol] + H2O [cytosol] + Maltose [extracellular space] -> ADP [cytosol] + H+ [cytosol] + Maltose [cytosol] + phosphate [cytosol]. maltose transport via ABC system (EC 3.6.3.19), encoded by SAG0087_RS116205 or (SAG0087_RS119670 and SAG0087_RS119665 and SAG0087_RS119660).
- Maltose [extracellular space] + Phosphoenolpyruvate [cytosol] -> Maltose 6-phosphate [cytosol] + Pyruvate [cytosol]. maltose transport via PEP:Pyr PTS, encoded by SAG0087_RS115270 and SAG0087_RS117380 and SAG0087_RS115270 and unknown gene.
- D-Mannose [extracellular space] + Phosphoenolpyruvate [cytosol] -> D-Mannose 6-phosphate [cytosol] + Pyruvate [cytosol]. D-mannose transport via PEP:Pyr PTS, encoded by (SAG0087_RS115325 or SAG0087_RS112615) or (SAG0087_RS117380 and SAG0087_RS112620 and unknown gene and SAG0087_RS112625 and SAG0087_RS112625).
- H+ [extracellular space] + Midazolam-Glucuronide [extracellular space] -> H+ [cytosol] + Midazolam-Glucuronide [cytosol]. Glucuronate transport in via proton symport Midazolam-glucuronide, no gene assigned.
- H+ [extracellular space] + Midazolam Glucuronide [extracellular space] -> H+ [cytosol] + Midazolam Glucuronide [cytosol]. Glucuronate transport in via proton symport Midazolam Glucuronide, no gene assigned.
- Midazolam [cytosol] -> Midazolam [extracellular space]. beta-glucuronidase reaction product export Midazolam, no gene assigned.
- ATP [cytosol] + H2O [cytosol] + L-methionyl-L-alanine [extracellular space] -> ADP [cytosol] + H+ [cytosol] + L-methionyl-L-alanine [cytosol] + phosphate [cytosol]. L-methionyl-L-alanine transport via ABC system, encoded by SAG0087_RS119205 or (SAG0087_RS119215 or SAG0087_RS116005) or (SAG0087_RS119210 or SAG0087_RS116010) or (SAG0087_RS119225 or SAG0087_RS112030).
- ATP [cytosol] + H2O [cytosol] + D-Methionine [extracellular space] -> ADP [cytosol] + H+ [cytosol] + D-Methionine [cytosol] + phosphate [cytosol]. D-methionine transport via ABC system, encoded by (SAG0087_RS117605 or SAG0087_RS112070 or SAG0087_RS114295) and unknown gene and (SAG0087_RS117610 or SAG0087_RS114310).
- ATP [cytosol] + H2O [cytosol] + L-Methionine Sulfoxide [extracellular space] -> ADP [cytosol] + H+ [cytosol] + L-Methionine Sulfoxide [cytosol] + phosphate [cytosol]. L-methionine S-oxide transport via ABC system, encoded by unknown gene and (SAG0087_RS114310 or SAG0087_RS117610) and (SAG0087_RS114295 or SAG0087_RS117605 or SAG0087_RS112070).
- ATP [cytosol] + H2O [cytosol] + L-methionine-R-sulfoxide [extracellular space] -> ADP [cytosol] + H+ [cytosol] + L-methionine-R-sulfoxide [cytosol] + phosphate [cytosol]. L-methionine R-oxide transport via ABC system, encoded by unknown gene and (SAG0087_RS112070 or SAG0087_RS117605 or SAG0087_RS114295) and (SAG0087_RS117610 or SAG0087_RS114310).
- ATP [cytosol] + H2O [cytosol] + L-methionine [extracellular space] -> ADP [cytosol] + H+ [cytosol] + L-methionine [cytosol] + phosphate [cytosol]. L-methionine transport via ABC system, encoded by 1154820.3.1433_28.peg or 1154820.3.1434_27.peg or 1154820.3.1435_26.peg or 1154820.3.1439_24.peg or 1154820.3.1636_23.peg or 1154820.3.1654_23.peg or 1154820.3.1905_25.peg or 1154820.3.598_23.peg or 1154820.3.751_23.peg or 1154820.3.753_25.peg.
- H+ [extracellular space] + Misonidazole Glucuronide [extracellular space] -> H+ [cytosol] + Misonidazole Glucuronide [cytosol]. Glucuronate transport in via proton symport Misonidazole Glucuronide, no gene assigned.
- Misonidazole [cytosol] -> Misonidazole [extracellular space]. beta-glucuronidase reaction product export Misonidazole, no gene assigned.
- Menaquinone 7 [extracellular space] -> Menaquinone 7 [cytosol]. Menaquinone secretion (menaquinone 7), no gene assigned.
- D-Mannitol [extracellular space] + Phosphoenolpyruvate [cytosol] -> D-Mannitol 1-phosphate [cytosol] + Pyruvate [cytosol]. mannitol transport via PEP:Pyr PTS, encoded by unknown genes and SAG0087_RS117380 and unknown gene.
- ATP [cytosol] + H2O [cytosol] + Mn2+ [extracellular space] -> ADP [cytosol] + H+ [cytosol] + Mn2+ [cytosol] + phosphate [cytosol]. manganese transport via ABC system (EC 3.6.3.35), encoded by SAG0087_RS119620 and SAG0087_RS119615 and unknown gene and SAG0087_RS119625.
- H+ [extracellular space] + Mn2+ [extracellular space] -> H+ [cytosol] + Mn2+ [cytosol]. manganese transport in via proton symport, encoded by SAG0087_RS117750.
- H+ [extracellular space] + Morphine 3-Glucuronide [extracellular space] -> H+ [cytosol] + Morphine 3-Glucuronide [cytosol]. Glucuronate transport in via proton symport Morphine 3-Glucuronide, no gene assigned.
- H+ [extracellular space] + Morphine 6-Glucuronide [extracellular space] -> H+ [cytosol] + Morphine 6-Glucuronide [cytosol]. Glucuronate transport in via proton symport Morphine 6-Glucuronide, no gene assigned.
- Morphine [cytosol] -> Morphine [extracellular space]. beta-glucuronidase reaction product export Morphine, no gene assigned.
- H+ [extracellular space] + Metronidazole Beta-D-Glucuronide [extracellular space] -> H+ [cytosol] + Metronidazole Beta-D-Glucuronide [cytosol]. Glucuronate transport in via proton symport Metronidazole Beta-D-Glucuronide, no gene assigned.
- Metronidazole [cytosol] -> Metronidazole [extracellular space]. beta-glucuronidase reaction product export Metronidazole, no gene assigned.
- ATP [cytosol] + H2O [cytosol] + Nicotinate [extracellular space] -> ADP [cytosol] + H+ [cytosol] + Nicotinate [cytosol] + phosphate [cytosol]. Nicotinic acid transport in via ABC transporter, encoded by 1154820.3.1405.peg.
- H+ [extracellular space] + Sodium [cytosol] <-> H+ [cytosol] + Sodium [extracellular space]. Sodium Proton Antiporter (H:Na Is 1:1), encoded by (SAG0087_RS116385 or SAG0087_RS112095) or (unknown gene and (SAG0087_RS112095 or SAG0087_RS116385)).